Thiamine metabolism in Yarrowia lipolytica
Subsystem of v4.1.2 (Halion1/dFBA-Y.lipo), a genome-scale metabolic model of Yarrowia lipolytica. It holds 13 reactions and 7 genes.

1. acid phosphatase (secreted) (y000116), EC 3.1.3.2
   H2O + FMN -> phosphate + riboflavin  (extracellular)
   Genes: YALI0C06930g
   Evidence: PMID 13405892
   Note: Reaction curated in iYali4.0

2. adenylate kinase (y000148), EC 2.7.4.3
   AMP + ATP -> 2 ADP  (cytoplasm)
   Genes: YALI0B00704g
   Note: Reaction included due to bidirectional BLAST with S. cerevisiae gene, added by getModelFromHomology

3. adenylate kinase (y000149), EC 2.7.4.10
   AMP + ATP -> 2 ADP  (mitochondrion)
   Genes: YALI0F26521g
   Note: Reaction included due to orthology and bidirectional BLAST with S. cerevisiae gene, added by getModelFromHomology

4. adenylate kinase (GTP) (y000150), EC 2.7.4.10
   AMP + GTP <-> ADP + GDP  (mitochondrion)
   Genes: YALI0F26521g
   Note: Reaction included due to orthology and bidirectional BLAST with S. cerevisiae gene, added by getModelFromHomology

5. alkaline phosphatase (dihydroneopterin) (y000188), EC 3.1.3.1, 3.1.3.54, 3.1.7.6
   7,8-dihydroneopterin 3'-triphosphate + 3 H2O -> 7,8-dihydroneopterin + 2 H+ + 3 phosphate  (cytoplasm)
   Genes: YALI0F16709g
   Note: Reaction included due to orthology and bidirectional BLAST with S. cerevisiae gene, added by getModelFromHomology

6. hydroxyethylthiazole kinase (y000556), EC 2.5.1.3, 2.7.1.50
   5-(2-hydroxyethyl)-4-methylthiazole + ATP -> 4-methyl-5-(2-phosphonooxyethyl)thiazole + ADP + H+  (cytoplasm)
   Genes: YALI0C15554g
   Note: Reaction included due to orthology with S. cerevisiae gene, added by getModelFromHomology

7. thiamine-phosphate diphosphorylase (y001036), EC 2.5.1.3, 2.7.1.50
   4-amino-2-methyl-5-diphosphomethylpyrimidine + 4-methyl-5-(2-phosphonooxyethyl)thiazole + H+ -> diphosphate + TMP  (cytoplasm)
   Genes: YALI0C15554g
   Note: Reaction included due to orthology with S. cerevisiae gene, added by getModelFromHomology

8. hydroxymethylpyrimidine kinase (ATP) (y000561), EC 2.7.1.49, 2.7.4.7
   4-amino-5-hydroxymethyl-2-methylpyrimidine + ATP -> 4-amino-2-methyl-5-phosphomethylpyrimidine + ADP + H+  (cytoplasm)
   Genes: YALI0E04224g
   Note: Reaction included due to orthology with S. cerevisiae gene, added by getModelFromHomology

9. phosphomethylpyrimidine kinase (y000903), EC 2.7.1.49, 2.7.4.7
   4-amino-2-methyl-5-phosphomethylpyrimidine + ATP -> 4-amino-2-methyl-5-diphosphomethylpyrimidine + ADP  (cytoplasm)
   Genes: YALI0E04224g
   Evidence: PMID 10383756
   Note: Reaction included due to orthology with S. cerevisiae gene, added by getModelFromHomology

10. thiamin diphosphatase (y001032), EC 3.1.3.2
   2 H2O + TDP -> H+ + 2 phosphate + thiamine  (extracellular)
   Genes: YALI0C06930g
   Note: Reaction curated in iYali4.0

11. thiamin phosphatase (y001033), EC 3.1.3.2
   H2O + TMP -> phosphate + thiamine  (extracellular)
   Genes: YALI0C06930g
   Note: Reaction curated in iYali4.0

12. thiamine diphosphokinase (y001034), EC 2.7.6.2
   ATP + thiamine -> AMP + H+ + TDP  (cytoplasm)
   Genes: YALI0E21351g
   Note: Reaction included due to orthology with S. cerevisiae gene, added by getModelFromHomology

13. thiamine-diphosphate kinase (y001035), EC 2.7.6.2
   ATP + TDP -> ADP + TTP  (cytoplasm)
   Genes: YALI0E21351g
   Note: Reaction included due to orthology with S. cerevisiae gene, added by getModelFromHomology

Genes: YALI0C06930g, YALI0B00704g, YALI0F26521g, YALI0F16709g, YALI0C15554g, YALI0E04224g, YALI0E21351g